# Cardiolipin Biosynthesis CL(22:5(4Z,7Z,10Z,13Z,16Z)/18:1(9Z)/20:5(5Z,8Z,11Z,14Z,17Z)/20:4(5Z,8Z,11Z,14Z)) (SMP0322050)

Organism: Mus musculus
Category: Metabolite Pathway / Metabolic

## Summary
Cardiolipin (CL) is an important component of the inner mitochondrial membrane where it constitutes about 20% of the total lipid composition. It is essential for the optimal function of numerous enzymes that are involved in mitochondrial energy metabolism (Wikipedia). Cardiolipin biosynthesis occurs mainly in the mitochondria, but there also exists an alternative synthesis route for CDP-diacylglycerol that takes place in the endoplasmic reticulum. This second route may supplement this pathway. All membrane-localized enzymes are coloured dark green in the image. First, dihydroxyacetone phosphate (or glycerone phosphate) from glycolysis is used by the cytosolic enzyme glycerol-3-phosphate dehydrogenase [NAD(+)] to synthesize sn-glycerol 3-phosphate. Second, the mitochondrial outer membrane enzyme glycerol-3-phosphate acyltransferase esterifies an acyl-group to the sn-1 position of sn-glycerol 3-phosphate to form 1-acyl-sn-glycerol 3-phosphate (lysophosphatidic acid or LPA). Third, the enzyme 1-acyl-sn-glycerol-3-phosphate acyltransferase converts LPA into phosphatidic acid (PA or 1,2-diacyl-sn-glycerol 3-phosphate) by esterifying an acyl-group to the sn-2 position of the glycerol backbone. PA is then transferred to the inner mitochondrial membrane to continue cardiolipin synthesis. Fourth, magnesium-dependent phosphatidate cytidylyltransferase catalyzes the conversion of PA into CDP-diacylglycerol. Fifth, CDP-diacylglycerol--glycerol-3-phosphate 3-phosphatidyltransferase synthesizes phosphatidylglycerophosphate (PGP). Sixth, phosphatidylglycerophosphatase and protein-tyrosine phosphatase dephosphorylates PGP to form phosphatidylglycerol (PG). Last, cardiolipin synthase catalyzes the synthesis of cardiolipin by transferring a phosphatidyl group from a second CDP-diacylglycerol to PG. It requires a divalent metal cation cofactor.

## References
PMID 3027100, PMID 3755721, PMID 3015943, PMID 1721057, PMID 16682971, PMID 16141072